Pathway: Glycerophospholipid metabolism - Streptococcus suis ST3 (serotype 3)
KEGG pathway sst00564
Organism: Streptococcus suis ST3 (serotype 3) (Prokaryotes > Bacteria > Bacilli > Streptococcus)
Projected from a reference pathway through KEGG orthologs, so not all of it need apply to this organism.
Class: Metabolism > Lipid metabolism

Reactions:
  Phosphatidate => CDP-diacylglycerol. CTP + Phosphatidate <=> Diphosphate + CDP-diacylglycerol (R01799, EC 2.7.7.41). Catalysed by phosphatidate cytidylyltransferase: SSUST3_1803.
  1,2-Diacyl-sn-glycerol => Phosphatidate. ATP + 1,2-Diacyl-sn-glycerol <=> ADP + Phosphatidate (R02240, EC 2.7.1.107). Catalysed by diacylglycerol kinase (ATP): yegS (SSUST3_1198).
  sn-Glycero-3-phosphocholine => sn-Glycerol 3-phosphate + Choline. sn-Glycero-3-phosphocholine + H2O <=> Choline + sn-Glycerol 3-phosphate (R01030, EC 3.1.4.46). Catalysed by glycerophosphoryl diester phosphodiesterase: SSUST3_0195.
  sn-Glycerol 3-phosphate <=> Glycerone phosphate. sn-Glycerol 3-phosphate + NAD+ <=> Glycerone phosphate + NADH + H+ (R00842, EC 1.1.1.94). Catalysed by glycerol-3-phosphate dehydrogenase (NAD(P)+): gpsA (SSUST3_1887).
  1-Acyl-sn-glycerol 3-phosphate => Phosphatidate. Phosphatidate + CoA <=> 1-Acyl-sn-glycerol 3-phosphate + Acyl-CoA (R02241, EC 2.3.1.51). Catalysed by 1-acyl-sn-glycerol-3-phosphate acyltransferase: SSUST3_0813.
  sn-Glycerol 3-phosphate <=> Glycerone phosphate. sn-Glycerol 3-phosphate + NADP+ <=> Glycerone phosphate + NADPH + H+ (R00844, EC 1.1.1.94). Catalysed by glycerol-3-phosphate dehydrogenase (NAD(P)+): gpsA.
  sn-Glycerol 3-phosphate => 1-Acyl-sn-glycerol 3-phosphate. Acyl phosphate + sn-Glycerol 3-phosphate <=> 1-Acyl-sn-glycerol 3-phosphate + Orthophosphate (R12241, EC 2.3.1.275). Catalysed by acyl phosphate:glycerol-3-phosphate acyltransferase: SSUST3_0898.
  sn-Glycero-3-phosphoethanolamine => Ethanolamine + sn-Glycerol 3-phosphate. sn-Glycero-3-phosphoethanolamine + H2O <=> Ethanolamine + sn-Glycerol 3-phosphate (R01470, EC 3.1.4.46). Catalysed by glycerophosphoryl diester phosphodiesterase: SSUST3_0195.
  CDP-diacylglycerol => Phosphatidylglycerophosphate. CDP-diacylglycerol + sn-Glycerol 3-phosphate <=> CMP + Phosphatidylglycerophosphate (R01801, EC 2.7.8.5). Catalysed by CDP-diacylglycerol---glycerol-3-phosphate 3-phosphatidyltransferase: SSUST3_1997.
  Phosphatidylglycerophosphate => Phosphatidylglycerol. Phosphatidylglycerophosphate + H2O <=> Phosphatidylglycerol + Orthophosphate (R02029, EC 3.1.3.27). Catalysed by phosphatidylglycerophosphatase: SSUST3_0374.
  Phosphatidylglycerol => Cardiolipin. 2 Phosphatidylglycerol <=> Cardiolipin + Glycerol (R07390, EC 2.7.8.-). Catalysed by cardiolipin synthase A/B: SSUST3_0676.
